One subsystem of GCF_964248465.1 (pascalaldo/bigg_models_data), a genome-scale metabolic model of an organism or community that the file does not name: 11 reactions and 13 genes.
The model file names no subsystems; reactions are grouped by the subsystem or pathway that their identifiers have in BiGG, VMH, KEGG or MetaCyc, so a group may be only a fragment of its pathway.

- Allantoate + H2O ⇌ (-)-Ureidoglycolate + Urea in the cytosol. Allantoate amidinohydrolase  reversible (EC 3.5.3.4), no gene assigned. Rhea 11016, 11017; KEGG R02422; MetaNetX MNXR95767.
- ATP + Alpha-D-Ribose 5-phosphate ⇌ AMP + H+ + 5-Phospho-alpha-D-ribose 1-diphosphate in the cytosol. Phosphoribosylpyrophosphate synthetase (EC 2.7.6.1), encoded by CLOINNGCF_964248465_05810. MetaNetX MNXR103215.
- ATP + 5-Phospho-alpha-D-ribose 1-diphosphate → Diphosphate + 1-(5-Phosphoribosyl)-ATP in the cytosol. ATP phosphoribosyltransferase (EC 2.4.2.17), encoded by CLOINNGCF_964248465_09475. Rhea 18473, 18474; KEGG R01071; MetaNetX MNXR96132.
- H2O + 1-(5-Phosphoribosyl)-ATP → H+ + Diphosphate + 1-(5-Phosphoribosyl)-AMP in the cytosol. Phosphoribosyl-ATP pyrophosphatase (EC 3.6.1.31), encoded by CLOINNGCF_964248465_09435. Rhea 22828, 22829; KEGG R04035; MetaNetX MNXR103155.
- H2O + 1-(5-Phosphoribosyl)-AMP → 1-(5-Phosphoribosyl)-5-[(5-phosphoribosylamino)methylideneamino]imidazole-4-carboxamide in the cytosol. Phosphoribosyl-AMP cyclohydrolase (EC 3.5.4.19), encoded by CLOINNGCF_964248465_09435 or CLOINNGCF_964248465_09440. Rhea 20049, 20050; KEGG R04037; MetaNetX MNXR103154.
- 1-(5-Phosphoribosyl)-5-[(5-phosphoribosylamino)methylideneamino]imidazole-4-carboxamide ⇌ 5-[(5-phospho-1-deoxyribulos-1-ylamino)methylideneamino]-1-(5-phosphoribosyl)imidazole-4-carboxamide in the cytosol. 1-(5-phosphoribosyl)-5-[(5-phosphoribosylamino)methylideneamino)imidazole-4-carboxamide isomerase (EC 5.3.1.16), encoded by CLOINNGCF_964248465_09450. Rhea 15469, 15470; KEGG R04640; MetaNetX MNXR103169.
- L-Glutamine + 5-[(5-phospho-1-deoxyribulos-1-ylamino)methylideneamino]-1-(5-phosphoribosyl)imidazole-4-carboxamide → 5-Amino-1-(5-Phospho-D-ribosyl)imidazole-4-carboxamide + D-erythro-1-(Imidazol-4-yl)glycerol 3-phosphate + L-Glutamate + H+ in the cytosol. Imidazole-glycerol-3-phosphate synthase (EC 2.4.2.-, 4.1.3.-), encoded by CLOINNGCF_964248465_09445 or (CLOINNGCF_964248465_09445 and CLOINNGCF_964248465_09455). Rhea 24793, 24794; KEGG R04558; MetaNetX MNXR100811.
- D-erythro-1-(Imidazol-4-yl)glycerol 3-phosphate → H2O + 3-(Imidazol-4-yl)-2-oxopropyl phosphate in the cytosol. Imidazoleglycerol-phosphate dehydratase (EC 4.2.1.19), encoded by CLOINNGCF_964248465_09460. Rhea 11040, 11041; KEGG R03457; MetaNetX MNXR100813.
- L-Glutamate + 3-(Imidazol-4-yl)-2-oxopropyl phosphate → 2-Oxoglutarate + L-Histidinol phosphate in the cytosol. Histidinol-phosphate transaminase (EC 2.6.1.9), encoded by CLOINNGCF_964248465_09465. Rhea 23744, 23745; KEGG R03243; MetaNetX MNXR95852.
- H2O + L-Histidinol phosphate → L-Histidinol + Phosphate in the cytosol. Histidinol-phosphatase (EC 3.1.3.15), encoded by CLOINNGCF_964248465_08185 or CLOINNGCF_964248465_09460 or CLOINNGCF_964248465_15205 or CLOINNGCF_964248465_17760. Rhea 14465, 14466; KEGG R03013; MetaNetX MNXR100642.
- H2O + L-Histidinol + 2 NAD+ → 3 H+ + L-Histidine + 2 NADH in the cytosol. Histidinol dehydrogenase (EC 1.1.1.23), encoded by CLOINNGCF_964248465_09470. Rhea 20641, 20642; KEGG R01158; MetaNetX MNXR100587.

Genes: CLOINNGCF_964248465_09475, CLOINNGCF_964248465_09470, CLOINNGCF_964248465_08185, CLOINNGCF_964248465_09460, CLOINNGCF_964248465_15205, CLOINNGCF_964248465_17760, CLOINNGCF_964248465_09465, CLOINNGCF_964248465_09445, CLOINNGCF_964248465_09455, CLOINNGCF_964248465_09435, CLOINNGCF_964248465_09440, CLOINNGCF_964248465_09450, CLOINNGCF_964248465_05810

Subsystem: Histidine metabolism